A KEGG organism pathway
Organism: Halomonas sp. GFAJ-1 (Prokaryotes > Bacteria > other Gammaproteobacteria > Halomonas)
The steps and any description are KEGG's general ones. This genome's genes are matched to them by orthology.

Reaction sequence 1:
(1) L-Glutamate => gamma-L-Glutamyl-L-cysteine. ATP + L-Glutamate + L-Cysteine <=> ADP + Orthophosphate + gamma-L-Glutamyl-L-cysteine (R00894, EC 6.3.2.2). Catalysed by glutamate---cysteine ligase: BB497_15095.
(2) gamma-L-Glutamyl-L-cysteine => Glutathione. ATP + gamma-L-Glutamyl-L-cysteine + Glycine <=> ADP + Orthophosphate + Glutathione (R00497, EC 6.3.2.3). Catalysed by glutathione synthase: BB497_03680.

Further reactions:
  5-Oxoproline => L-Glutamate. ATP + 5-Oxoproline + 2 H2O <=> ADP + Orthophosphate + L-Glutamate (R00251, EC 3.5.2.9). Catalysed by 5-oxoprolinase (ATP-hydrolysing) subunit A: BB497_05630; 5-oxoprolinase (ATP-hydrolysing) subunit C: BB497_05620.
  NADPH + Glutathione disulfide => NADP+ + Glutathione. 2 Glutathione + NADP+ <=> Glutathione disulfide + NADPH + H+ (R00115, EC 1.8.1.7). Catalysed by glutathione reductase (NADPH): BB497_12475.
  Glutathione => Glutathione disulfide. Hydrogen peroxide + 2 Glutathione <=> Glutathione disulfide + 2 H2O (R00274, EC 1.11.1.9). Catalysed by glutathione peroxidase: BB497_08050.
  Glutathione => Cys-Gly + L-Glutamate. Glutathione + H2O <=> Cys-Gly + L-Glutamate (R00494, EC 3.4.19.13). Catalysed by gamma-glutamyltranspeptidase / glutathione hydrolase: BB497_07500, BB497_13400.
  Cys-Gly => Glycine + L-Cysteine. Cys-Gly + H2O <=> L-Cysteine + Glycine (R00899, EC 3.4.11.1, 3.4.11.2, 3.4.13.-). Catalysed by leucyl aminopeptidase: BB497_00885; aminopeptidase N: BB497_10355; dipeptidase D: BB497_06425.
  Glutathione + L-Amino acid => (5-L-Glutamyl)-L-amino acid + Cys-Gly. Glutathione + L-Amino acid <=> Cys-Gly + (5-L-Glutamyl)-L-amino acid (R01262, EC 2.3.2.2). Catalysed by gamma-glutamyltranspeptidase / glutathione hydrolase: BB497_07500, BB497_13400.
  RX + Glutathione => R-S-Glutathione. RX + Glutathione <=> Halide + R-S-Glutathione (R03522, EC 2.5.1.18). Catalysed by glutathione S-transferase: BB497_04770, BB497_15840, BB497_11225, BB497_02445.
  R-S-Glutathione => R-S-Cysteinylglycine + L-Glutamate. R-S-Glutathione + H2O <=> R-S-Cysteinylglycine + L-Glutamate (R03916, EC 2.3.2.2). Catalysed by gamma-glutamyltranspeptidase / glutathione hydrolase: BB497_07500, BB497_13400.
  R-S-Cysteinylglycine => S-Substituted L-cysteine + Glycine. R-S-Cysteinylglycine + H2O <=> S-Substituted L-cysteine + Glycine (R04951, EC 3.4.11.1, 3.4.11.2, 3.4.13.-). Catalysed by leucyl aminopeptidase: BB497_00885; aminopeptidase N: BB497_10355; dipeptidase D: BB497_06425.
  Glutathione <=> Cys-Gly + 5-Oxoproline (R11861, EC 4.3.2.7). Catalysed by glutathione-specific gamma-glutamylcyclotransferase: BB497_05690.
  NADP+ => NADPH. Isocitrate + NADP+ <=> 2-Oxoglutarate + CO2 + NADPH + H+ (R00267, EC 1.1.1.42). Catalysed by isocitrate dehydrogenase: BB497_08675.
  NADP+ => NADPH. beta-D-Glucose 6-phosphate + NADP+ <=> D-Glucono-1,5-lactone 6-phosphate + NADPH + H+ (R02736, EC 1.1.1.363, 1.1.1.49). Catalysed by glucose-6-phosphate 1-dehydrogenase: BB497_14270.
  Putrescine => Spermidine. S-Adenosylmethioninamine + Putrescine <=> 5'-Methylthioadenosine + Spermidine (R01920, EC 2.5.1.16). Catalysed by spermidine synthase: BB497_04730.
  Cadaverine => Aminopropylcadaverine. S-Adenosylmethioninamine + Cadaverine <=> 5'-Methylthioadenosine + Aminopropylcadaverine (R08359, EC 2.5.1.16). Catalysed by spermidine synthase: BB497_04730.

Name of this pathway: Glutathione metabolism - Halomonas sp. GFAJ-1
KEGG pathway hag00480
Class: Metabolism > Metabolism of other amino acids

Modules complete in this genome:
  Glutathione biosynthesis, glutamate => glutathione (M00118)
